. (ModelSEED/MicrobiomeNotebooks): Glyoxylate and dicarboxylate metabolism
Organism: Bacteroides stercoris ATCC 43183
8 reactions and 5 genes.
The model file names no subsystems; reactions are grouped by the subsystem or pathway that their identifiers have in BiGG, VMH, KEGG or MetaCyc, so a group may be only a fragment of its pathway.

reaction | equation | compartment | EC | gene rule | PMID
rxn00328_c0: 4-hydroxy-2-oxoglutarate glyoxylate-lyase (pyruvate-forming) | 4-Hydroxy-2-oxoglutarate <-> Pyruvate + Glyoxalate | cytosol | 4.1.3.16, 4.1.3.42 | PGJOII_10920 and PGJOII_10920 | -
rxn00010_c0: glyoxylate carboxy-lyase (dimerizing; tartronate-semialdehyde-forming) | 2 Glyoxalate + H+ -> CO2 + Tartronate semialdehyde | cytosol | 4.1.1.47 | - | -
rxn01015_c0: hydroxypyruvate aldose-ketose-isomerase | Tartronate semialdehyde -> Hydroxypyruvate | cytosol | 5.3.1.22 | - | -
rxn00691_c0: 10-Formyltetrahydrofolate amidohydrolase | H2O + 10-Formyltetrahydrofolate -> Formate + H+ + Tetrahydrofolate | cytosol | 3.5.1.10 | PGJOII_09835 | -
rxn00980_c0: 2-Phosphoglycolate phosphohydrolase | H2O + 2-Phosphoglycolate -> Phosphate + Glycolate | cytosol | 3.1.3.18 | PGJOII_00190 or PGJOII_07015 or PGJOII_15410 | -
rxn00333_c0: Glycolate:oxygen 2-oxidoreductase | O2 + Glycolate -> H2O2 + Glyoxalate | cytosol | 1.1.3.15 | - | -
rxn00979_c0: glycolaldehyde:NAD+ oxidoreductase | H2O + NAD + Glycolaldehyde -> NADH + 2 H+ + Glycolate | cytosol | 1.2.1.21 | - | -
rxn00373_c0: Oxalate carboxy-lyase | Oxalate + H+ -> CO2 + Formate | cytosol | 4.1.1.2 | - | -

Genes: PGJOII_10920, PGJOII_09835, PGJOII_00190, PGJOII_07015, PGJOII_15410